Reactions with no subsystem in Lactococcus garvieae (strain ATCC 49156 / DSM 6783 / NCIMB 13208 / YT-3) (part 2 of 4)
Subsystem of Path2Models BMID000000141281, a genome-scale metabolic model of Lactococcus garvieae (strain ATCC 49156 / DSM 6783 / NCIMB 13208 / YT-3). It holds 496 reactions and 243 genes.

134. MNXR24531_i, EC 2.3.1.41
   CoA + CO(2) + a 3-oxo-behenoyl-[acp] ⇌ icosanoyl-CoA(4-) + a malonyl-[acp]  (intracellular)
   Genes: MetaCyc_GH14_526_MONOMER or MetaCyc_GH14_530_MONOMER

135. MNXR37931_i
   a cis-Δ3-decenoyl-[acp] + a malonyl-[acp] ⇌ a 3-oxo-cis-Δ5-dodecenoyl-[acp] + CO(2) + holo-[acyl-carrier protein]  (intracellular)
   Genes: MetaCyc_GH14_526_MONOMER or MetaCyc_GH14_530_MONOMER

136. MNXR36854_i, EC 3.1.2.14
   H2O + an oleoyl-[acp] ⇌ oleate + holo-[acyl-carrier protein]  (intracellular)

137. MNXR37889_i, EC 3.1.2.14
   petroselinate + holo-[acyl-carrier protein] ⇌ a petroselinoyl-[acp] + H2O  (intracellular)

138. MNXR38007_i, EC 2.3.1.51
   1-palmitoyl-sn-glycerol 3-phosphate + a palmitoyl-[acp] ⇌ dipalmitoyl phosphatidate + holo-[acyl-carrier protein]  (intracellular)

139. MNXR63417_i, EC 3.1.2.14
   H2O + acyl-[acyl-carrier protein] ⇌ fatty acid anion + holo-[acyl-carrier protein]  (intracellular)
   Genes: MetaCyc_GH14_900_MONOMER

140. Monocarboxylic acid amide amidohydrolase (MNXR35946_i), EC 3.5.1.4
   H2O + monocarboxylic acid amide ⇌ H(+) + NH4(+) + fatty acid anion  (intracellular)
   Genes: MetaCyc_GH14_929_MONOMER or MetaCyc_GH14_1851_MONOMER
   KEGG R03909

141. MNXR37249_i, EC 3.5.4.8
   H2O + 4-aminoimidazole ⇌ 2 H(+) + NH4(+) + 4-imidazolone  (intracellular)

142. MNXR37275_i, EC 3.5.2.-
   H(+) + H2O + 4-imidazolone ⇌ N-formimidoylglycine zwitterion  (intracellular)

143. MNXR21402_i
   N-acetylmuramoyl-L-alanyl-D-isoglutaminyl-N-(β-D-asparatyl)-L-lysyl-D-alanine-diphosphoundecaprenyl-N-acetylglucosamine + NH4(+) ⇌ N-acetylmuramoyl-L-alanyl-D-isoglutaminyl-N-(β-D-asparaginyl)-L-lysyl-D-alanine-diphosphoundecaprenyl-N-acetylglucosamine + H2O  (intracellular)

144. MNXR62355_i, EC 2.4.1.129
   H(+) + a peptidoglycan dimer (tetrapeptide) + Undecaprenyl diphosphate ⇌ 2 N-acetylmuramoyl-L-alanyl-D-isoglutaminyl-N-(β-D-asparaginyl)-L-lysyl-D-alanine-diphosphoundecaprenyl-N-acetylglucosamine  (intracellular)

145. MNXR21404_i
   H(+) + N-acetylmuramoyl-L-alanyl-D-glutamyl-L-lysyl-D-alanine-diphosphoundecaprenyl-N-acetylglucosamine + NH4(+) ⇌ H(+) + N-acetylmuramoyl-L-alanyl-D-isoglutaminyl-L-lysyl-D-alanyl-diphosphoundecaprenyl-N-acetylglucosamine + H2O  (intracellular)

146. MNXR21403_i, EC 6.3.1.12
   H(+) + N-acetylmuramoyl-L-alanyl-D-isoglutaminyl-N-(β-D-asparatyl)-L-lysyl-D-alanine-diphosphoundecaprenyl-N-acetylglucosamine + ADP + phosphate ⇌ N-acetylmuramoyl-L-alanyl-D-isoglutaminyl-L-lysyl-D-alanyl-diphosphoundecaprenyl-N-acetylglucosamine + ATP + D-aspartate(1-)  (intracellular)

147. MNXR21398_i
   H(+) + H2O + undecaprenyldiphospho-N-acetyl-(N-acetylglucosaminyl)muramoyl-L-alanyl-D-isoglutaminyl-L-lysyl-D-alanyl-D-alanine ⇌ H(+) + undecaprenyldiphosphonato-N-acetyl-(N-acetylglucosaminyl)muramoyl-L-alanyl-gamma-D-glutamyl-L-lysyl-D-alanyl-D-alanine + NH4(+)  (intracellular)

148. MNXR24226_i
   H(+) + NH4(+) ⇌ NH4(+)  (intracellular)

149. MNXR62931_i, EC 1.4.3.19
   H(+) + 2-iminoacetate + H2O ⇌ NH4(+) + glyoxylate  (intracellular)

150. MNXR22522_i
   2 H2O + acetyl-CoA(4-) ⇌ 5 H(+) + CoA + glyoxylate  (intracellular)

151. R07641 (MNXR1067_i), EC 6.3.4.16, 6.3.5.5
   2 H(+) + carbamoyl phosphate(2-) + 2 ADP + phosphate ⇌ NH4(+) + 2 ATP + bicarbonate  (intracellular)
   Genes: MetaCyc_GH14_1270_MONOMER or MetaCyc_GH14_1364_MONOMER
   KEGG R07641

152. MNXR61852_i, EC 6.4.1.2
   H(+) + ADP + phosphate + malonyl-CoA ⇌ acetyl-CoA(4-) + ATP + bicarbonate  (intracellular)
   Genes: MetaCyc_GH14_536_MONOMER

153. MNXR6776_i, EC 4.1.1.31
   oxaloacetate + phosphate ⇌ bicarbonate + phosphoenolpyruvate  (intracellular)

154. MNXR61613_i, EC 2.7.3.9
   pyruvate + 3'-phospho-L-histidine ⇌ a [protein]-L-histidine + phosphoenolpyruvate  (intracellular)
   Genes: MetaCyc_GH14_73_MONOMER

155. MNXR61984_i, EC 2.3.3.10
   H2O + acetyl-CoA(4-) + acetoacetyl-CoA ⇌ H(+) + CoA + (3S)-3-hydroxy-3-methylglutaryl-CoA(5-)  (intracellular)
   Genes: MetaCyc_GH14_1242_MONOMER

156. MNXR62625_i, EC 2.3.1.9
   CoA + β-ketovaleryl-CoA ⇌ acetyl-CoA(4-) + propanoyl-CoA  (intracellular)
   Genes: MetaCyc_GH14_1241_MONOMER

157. MNXR62028_i, EC 2.3.1.9
   CoA + 2-methylacetoacetyl-CoA(4-) ⇌ acetyl-CoA(4-) + propanoyl-CoA  (intracellular)
   Genes: MetaCyc_GH14_1241_MONOMER

158. MNXR61851_i, EC 2.3.1.9
   CoA + acetoacetyl-CoA ⇌ 2 acetyl-CoA(4-)  (intracellular)
   Genes: MetaCyc_GH14_1241_MONOMER

159. MNXR37180_i, EC 2.3.1.79
   CoA + 1-O-acetylmaltose ⇌ acetyl-CoA(4-) + beta-maltose  (intracellular)
   Genes: MetaCyc_GH14_332_MONOMER

160. MNXR37183_i, EC 2.4.1.8
   beta-D-glucose + beta-D-glucose 1-phosphate(2-) ⇌ beta-maltose + phosphate  (intracellular)
   Genes: MetaCyc_GH14_514_MONOMER

161. MNXR39720_i, EC 3.2.1.20
   H2O + alpha-maltotriose ⇌ beta-maltose + alpha-D-glucose  (intracellular)
   Genes: MetaCyc_GH14_513_MONOMER

162. MNXR39730_i, EC 2.4.1.25
   beta-D-glucose + alpha-maltotetraose ⇌ alpha-maltotriose + beta-maltose  (intracellular)

163. MNXR39737_i, EC 2.4.1.1
   alpha-maltotriose + alpha-D-glucose 1-phosphate(2-) ⇌ alpha-maltotetraose + phosphate  (intracellular)
   Genes: MetaCyc_GH14_1474_MONOMER

164. MNXR37145_i, EC 2.4.1.1
   alpha-maltotetraose + alpha-D-glucose 1-phosphate(2-) ⇌ glycogen + phosphate  (intracellular)
   Genes: MetaCyc_GH14_1474_MONOMER

165. MNXR22897_i, EC 2.4.1.18
   glycogen ⇌ a glucosylated glycogenin  (intracellular)

166. MNXR63367_i, EC 2.4.1.11
   a glucosylated glycogenin + UDP ⇌ a glucosylated glycogenin + UDP-D-glucose(2-)  (intracellular)
   Genes: MetaCyc_GH14_1475_MONOMER

167. MNXR64194_i, EC 2.4.1.52
   a prenyl-P-P-GlcNAc-ManNAc-P-Gro-(P-Gro)m-(Glc)n + UDP ⇌ a prenyl-P-P-GlcNAc-ManNAc-P-Gro-(P-Gro)n + UDP-D-glucose(2-)  (intracellular)

168. MNXR24798_i, EC 2.7.8.12
   a prenyl-P-P-GlcNAc-ManNAc-P-Gro-(P-Gro)n + CDP-glycerol(2-) ⇌ a prenyl-P-P-GlcNAc-ManNAc-P-Gro-(P-Gro)n + CMP  (intracellular)

169. MNXR61973_i, EC 2.4.1.1
   limit dextrin + alpha-D-glucose 1-phosphate(2-) ⇌ glycogen + phosphate  (intracellular)
   Genes: MetaCyc_GH14_1474_MONOMER

170. MNXR61970_i, EC 2.4.1.18
   alpha-D-glucose ⇌ glycogen  (intracellular)
   Genes: MetaCyc_GH14_1899_MONOMER

171. MNXR63884_i, EC 3.2.1.33
   H2O + limit dextrin ⇌ alpha-maltotetraose + a debranched limit dextrin  (intracellular)

172. MNXR37839_i, EC 2.4.1.1
   alpha-D-glucose 1-phosphate(2-) ⇌ a debranched limit dextrin + phosphate  (intracellular)
   Genes: MetaCyc_GH14_1474_MONOMER

173. MNXR19762_i, EC 3.2.1.33
   beta-D-glucose + a debranched limit dextrin ⇌ a limit dextrin with short branches + H2O  (intracellular)

174. MNXR63669_i, EC 2.4.1.25
   limit dextrin ⇌ a limit dextrin with short branches  (intracellular)
   Genes: MetaCyc_GH14_1278_MONOMER

175. MNXR14493_i, EC 3.2.1.107, 3.2.1.20, 3.2.1.22, 3.2.1.48, 3.2.1.84
   H2O + alpha-maltose ⇌ 2 alpha-D-glucose  (intracellular)
   Genes: MetaCyc_GH14_513_MONOMER

176. MNXR62020_i, EC 3.2.1.20
   H2O + alpha-D-glucose ⇌ alpha-D-glucose + alpha-D-glucose  (intracellular)
   Genes: MetaCyc_GH14_513_MONOMER

177. MNXR61972_i, EC 2.4.1.21
   ADP + alpha-D-glucose ⇌ ADP-D-glucose + alpha-D-glucose  (intracellular)
   Genes: MetaCyc_GH14_1475_MONOMER

178. MNXR63885_i, EC 2.4.1.1
   phosphate + alpha-D-glucose ⇌ alpha-D-glucose 1-phosphate(2-) + alpha-D-glucose  (intracellular)
   Genes: MetaCyc_GH14_1474_MONOMER

179. MNXR63373_i, EC 2.4.1.18
   alpha-D-glucose ⇌ starch  (intracellular)
   Genes: MetaCyc_GH14_1899_MONOMER

180. MNXR37560_i, EC 2.4.1.1
   a linear malto-oligosaccharide + phosphate ⇌ a linear malto-oligosaccharide + alpha-D-glucose 1-phosphate(2-)  (intracellular)
   Genes: MetaCyc_GH14_1474_MONOMER

181. 1,4-alpha-D-Glucan:orthophosphate alpha-D-glucosyltransferase (MNXR59286_i), EC 2.4.1.1
   linear maltodextrin + phosphate ⇌ linear maltodextrin + alpha-D-glucose 1-phosphate(2-)  (intracellular)
   Genes: MetaCyc_GH14_1474_MONOMER
   KEGG R01821, R06050

182. MNXR37629_i, EC 2.4.1.1
   a long-linear glucan + phosphate ⇌ a long-linear glucan + alpha-D-glucose 1-phosphate(2-)  (intracellular)
   Genes: MetaCyc_GH14_1474_MONOMER

183. D-Glucose-1-phosphate phosphohydrolase (MNXR33042_i), EC 3.1.3.10
   H2O + alpha-D-glucose 1-phosphate(2-) ⇌ D-glucopyranose + phosphate  (intracellular)
   KEGG R00304

184. MNXR37313_i
   beta-D-glucose 1-phosphate(2-) ⇌ alpha-D-glucose 1-phosphate(2-)  (intracellular)

185. MNXR20673_i, EC 1.2.99.-
   H(+) + CoA + pyruvate + an oxidized flavodoxin ⇌ CO(2) + acetyl-CoA(4-) + a reduced flavodoxin  (intracellular)
   Genes: MetaCyc_GH14_314_MONOMER

186. MNXR62120_i
   H2O + 2'-deoxyribonucleoside triphosphate + an oxidized flavodoxin ⇌ a reduced flavodoxin + ribonucleoside triphosphate  (intracellular)
   Genes: MetaCyc_GH14_1322_MONOMER or MetaCyc_GH14_1323_MONOMER or MetaCyc_GH14_1850_MONOMER

187. MNXR49917_i, EC 1.97.1.4
   S-adenosyl-L-methionine + a reduced flavodoxin + a [formate C acetyltransferase]-glycine ⇌ a [formate C acetyltransferase]-glycin -2-yl radical + a flavodoxin semiquinone + 5'-deoxyadenosine + L-methionine zwitterion  (intracellular)
   Genes: MetaCyc_GH14_389_MONOMER

188. MNXR20781_i, EC 1.97.1.-
   S-adenosyl-L-methionine + an inactive ribonucleoside triphosphate reductase ⇌ an active ribonucleoside triphosphate reductase + 5'-deoxyadenosine + L-methionine zwitterion  (intracellular)
   Genes: MetaCyc_GH14_1848_MONOMER

189. MNXR63990_i, EC 2.8.1.8
   2 5'-deoxyadenosine + 2 L-methionine zwitterion + a [lipoyl-carrier protein] N6-lipoyl-L-lysine ⇌ 2 S-adenosyl-L-methionine + a [lipoyl-carrier protein] N6-octanoyl-L-lysine + 2 hydrogen sulfide  (intracellular)

190. MNXR63877_i
   ATP + octanoate + lipoylprotein ⇌ diphosphate(3-) + AMP + a [lipoyl-carrier protein] N6-octanoyl-L-lysine  (intracellular)
   Genes: MetaCyc_GH14_41_MONOMER

191. MNXR63932_i, EC 2.7.7.41
   H(+) + a 1,2-diacylglycerol-3-phosphate + CTP(3-) ⇌ diphosphate(3-) + a CDP-2,3,4-saturated-diacylglycerol  (intracellular)
   Genes: MetaCyc_GH14_1888_MONOMER

192. MNXR63392_i, EC 2.5.1.-
   Dimethylallyl diphosphate + 3-methyl-1-(2,4,6-trihydroxyphenyl)butan-1-one ⇌ H(+) + 4-prenylphlorisovalerophenone + diphosphate(3-)  (intracellular)
   Genes: MetaCyc_GH14_106_MONOMER or MetaCyc_GH14_816_MONOMER

193. MNXR63391_i, EC 2.5.1.-
   diphosphate(3-) + diprenylphlorisovalerophenone ⇌ 4-prenylphlorisovalerophenone + Dimethylallyl diphosphate  (intracellular)
   Genes: MetaCyc_GH14_106_MONOMER or MetaCyc_GH14_816_MONOMER

194. MNXR63394_i, EC 2.5.1.-
   diphosphate(3-) + diprenylphlorisobutyrophenone ⇌ 4-prenylphlorisobutyrophenone + Dimethylallyl diphosphate  (intracellular)
   Genes: MetaCyc_GH14_106_MONOMER or MetaCyc_GH14_816_MONOMER

195. MNXR63935_i, EC 2.5.1.75
   Dimethylallyl diphosphate + polynucleotide ⇌ diphosphate(3-) + a tRNA containing N6-dimethylallyladenosine  (intracellular)
   Genes: MetaCyc_GH14_1524_MONOMER

196. MNXR62071_i, EC 2.7.7.19
   ATP + messenger RNA ⇌ diphosphate(3-) + messenger RNA  (intracellular)
   Genes: MetaCyc_GH14_1211_MONOMER

197. MNXR62670_i, EC 6.2.1.3
   2 H(+) + 3-oxocholest-4-en-26-oate + CoA + ATP ⇌ diphosphate(3-) + AMP + 3-oxocholest-4-en-26-oyl-CoA  (intracellular)
   Genes: MetaCyc_GH14_714_MONOMER

198. MNXR22341_i, EC 6.2.1.3
   diphosphate(3-) + AMP + 3-[(3aS,4S,7aS)-7a-methyl-1,5-dioxo-octahydro-1H-inden-4-yl]propanoyl-CoA ⇌ CoA + ATP + 9,17-dioxo-1,2,3,4,10,19-hexanorandrostan-5-oate  (intracellular)
   Genes: MetaCyc_GH14_714_MONOMER

199. MNXR14612_i, EC 2.7.7.48, 2.7.7.6
   diphosphate(3-) + RNA ⇌ RNA + ribonucleoside triphosphate  (intracellular)
   Genes: MetaCyc_GH14_195_MONOMER or MetaCyc_GH14_362_MONOMER or MetaCyc_GH14_403_MONOMER

200. MNXR17217_i, EC 2.7.7.56, 2.7.7.8
   RNA + ribonucleoside diphosphate ⇌ RNA + phosphate  (intracellular)
   Genes: MetaCyc_GH14_1640_MONOMER

201. 2'-Deoxyribonucleoside triphosphate:oxydized-thioredoxin 2'-oxidoreductase (MNXR7456_i), EC 1.17.4.2
   thioredoxin + ribonucleoside triphosphate ⇌ thioredoxin disulfide + H2O + 2'-deoxyribonucleoside triphosphate  (intracellular)
   Genes: MetaCyc_GH14_1322_MONOMER or MetaCyc_GH14_1323_MONOMER
   KEGG R04315

202. Deoxynucleoside triphosphate:DNA deoxynucleotidyltransferase (MNXR59141_i), EC 2.7.7.31, 2.7.7.49, 2.7.7.7
   2'-deoxyribonucleoside triphosphate + DNA ⇌ diphosphate(3-) + DNA  (intracellular)
   Genes: MetaCyc_GH14_2_MONOMER or MetaCyc_GH14_283_MONOMER or MetaCyc_GH14_334_MONOMER or MetaCyc_GH14_549_MONOMER or MetaCyc_GH14_1317_MONOMER or MetaCyc_GH14_1885_MONOMER or MetaCyc_GH14_1904_MONOMER
   KEGG R00379

203. MNXR61655_i, EC 3.1.26.4
   H2O + a RNA-DNA hybrid ⇌ DNA + a nucleoside monophosphate  (intracellular)
   Genes: MetaCyc_GH14_1066_MONOMER or MetaCyc_GH14_2002_MONOMER

204. MNXR38001_i, EC 3.1.13.5
   a tRNA precursor with a 5' extension and a short 3' extension ⇌ a tRNA precursor with a 5' extension + a nucleoside monophosphate  (intracellular)

205. MNXR37999_i, EC 2.7.7.56
   ribonucleoside diphosphate + a tRNA precursor with a 5' extension ⇌ a tRNA precursor with a 5' extension and a short 3' extension + phosphate  (intracellular)

206. MNXR24313_i, EC 3.1.26.12
   a polycistronic tRNA precursor ⇌ a tRNA precursor with a 5' extension and a short 3' extension + a polycistronic tRNA precursor  (intracellular)

207. MNXR37998_i, EC 3.1.13.1
   a tRNA precursor with a 5' extension and a long 3' trailer ⇌ a tRNA precursor with a 5' extension and a short 3' extension + a nucleoside monophosphate  (intracellular)
   Genes: MetaCyc_GH14_1640_MONOMER

208. MNXR19665_i, EC 3.1.26.5
   a tRNA precursor with a 5' extension and a short 3' extension ⇌ a single-stranded RNA + a tRNA precursor with a short 3' extension  (intracellular)
   Genes: MetaCyc_GH14_77_MONOMER

209. MNXR24308_i, EC 3.1.26.5
   a tRNA precursor with a 5' extension ⇌ a single-stranded RNA + an uncharged tRNA  (intracellular)

210. MNXR19663_i, EC 3.1.26.3
   RNase III mRNA processing substrate ⇌ RNase III processing product mRNA + 2 a single-stranded RNA  (intracellular)
   Genes: MetaCyc_GH14_695_MONOMER

211. MNXR38002_i, EC 3.1.13.5
   a tRNA precursor with a short 3' extension ⇌ an uncharged tRNA + a nucleoside monophosphate  (intracellular)

212. MNXR38000_i, EC 2.7.7.56
   ribonucleoside diphosphate + an uncharged tRNA ⇌ a tRNA precursor with a short 3' extension + phosphate  (intracellular)

213. MNXR37944_i, EC 3.1.13.1
   a tRNA precursor with a 5' extension and a long 3' trailer ⇌ a tRNA precursor with a 5' extension + a nucleoside monophosphate  (intracellular)
   Genes: MetaCyc_GH14_826_MONOMER

214. MNXR61637_i, EC 3.1.11.6
   H2O + single-stranded DNA ⇌ a single-stranded oligodeoxyribonucleotide + a nucleoside monophosphate  (intracellular)
   Genes: MetaCyc_GH14_581_MONOMER or MetaCyc_GH14_582_MONOMER

215. MNXR36846_i, EC 3.1.11.2
   DNA ⇌ DNA + a nucleoside monophosphate  (intracellular)
   Genes: MetaCyc_GH14_539_MONOMER

216. MNXR36914_i, EC 3.2.2.23
   DNA + 2,6-diamino-5-formamido-4-hydroxypyrimidine ⇌ a DNA containing ring-opened 7-methylguanine + H2O  (intracellular)
   Genes: MetaCyc_GH14_242_MONOMER

217. MNXR24306_i, EC 3.1.26.12
   a polycistronic tRNA precursor ⇌ a polycistronic tRNA precursor + a tRNA precursor with a 5' extension and a long 3' trailer  (intracellular)

218. RXN66-484
   pristanate + CoA + ATP ⇌ pristanoyl-CoA + diphosphate(3-) + AMP  (intracellular)
   Genes: MetaCyc_GH14_714_MONOMER

219. RXN66-480
   phytenate: C20H37O2 + ATP + CoA ⇌ phytenoyl-CoA: C41H68N7O17P3S + AMP + diphosphate(3-)  (intracellular)
   Genes: MetaCyc_GH14_714_MONOMER

220. diphosphate phosphohydrolase (MNXR4373_i), EC 3.6.1.1
   H(+) + 2 phosphate ⇌ diphosphate(3-) + H2O  (intracellular)
   Genes: MetaCyc_GH14_390_MONOMER
   KEGG R00004

221. MNXR64149_i, EC 6.2.1.-
   diphosphate(3-) + AMP + a straight chain 2,3,4-saturated fatty acyl CoA ⇌ CoA + ATP + a straight chain 2,3,4-saturated fatty acid  (intracellular)
   Genes: MetaCyc_GH14_714_MONOMER

222. MNXR2010_i, EC 6.2.1.3
   diphosphate(3-) + AMP + oleoyl-CoA(4-) ⇌ CoA + ATP + oleate  (intracellular)
   Genes: MetaCyc_GH14_714_MONOMER

223. MNXR22988_i, EC 6.2.1.3
   diphosphate(3-) + AMP + acyl-CoA ⇌ CoA + ATP + oleate  (intracellular)
   Genes: MetaCyc_GH14_714_MONOMER

224. MNXR2041_i, EC 6.2.1.2, 6.2.1.3
   diphosphate(3-) + AMP + octanoyl-CoA(4-) ⇌ CoA + ATP + octanoate  (intracellular)
   Genes: MetaCyc_GH14_714_MONOMER

225. MNXR55353_i, EC 6.2.1.3
   diphosphate(3-) + (Z)-15-tetracosenoyl-CoA + AMP ⇌ CoA + ATP + nervonate  (intracellular)
   Genes: MetaCyc_GH14_714_MONOMER

226. MNXR64141_i, EC 6.2.1.-
   diphosphate(3-) + AMP + a 3-methyl-branched 2,3,4-saturated fatty acyl-CoA ⇌ CoA + ATP + a 3-methyl-branched 2,3,4-saturated fatty acid  (intracellular)
   Genes: MetaCyc_GH14_714_MONOMER

227. MNXR2015_i, EC 6.2.1.3
   diphosphate(3-) + AMP + linoleoyl-CoA(4-) ⇌ CoA + linoleate + ATP  (intracellular)
   Genes: MetaCyc_GH14_714_MONOMER

228. RXN66-483
   a 2-methyl branched 2,3,4-saturated fatty acid: + CoA + ATP ⇌ a 2-methyl branched 2,3,4-saturated fatty acyl-CoA: + diphosphate(3-) + AMP  (intracellular)
   Genes: MetaCyc_GH14_714_MONOMER

229. MNXR1994_i, EC 6.2.1.3
   caprate + CoA + ATP ⇌ diphosphate(3-) + AMP + decanoyl-CoA  (intracellular)
   Genes: MetaCyc_GH14_714_MONOMER

230. MNXR63945_i, EC 3.1.7.2
   H(+) + diphosphate(3-) + GTP ⇌ H(+) + guanosine 3'-diphosphate 5'-triphosphate + H2O  (intracellular)
   Genes: MetaCyc_GH14_66_MONOMER

231. MNXR62726_i, EC 6.2.1.3
   diphosphate(3-) + AMP + eicosapentaenoyl-CoA ⇌ CoA + all-cis-5,8,11,14,17-icosapentaenoate + ATP  (intracellular)
   Genes: MetaCyc_GH14_714_MONOMER

232. MNXR55347_i, EC 6.2.1.3
   diphosphate(3-) + AMP + α-linolenoyl-CoA ⇌ CoA + ATP + alpha-linolenate  (intracellular)
   Genes: MetaCyc_GH14_714_MONOMER

233. MNXR20176_i, EC 6.3.4.15
   a biotinylated [BCCP monomer] + diphosphate(3-) + AMP ⇌ a [biotin-carboxyl-carrier protein monomer] + ATP + biotin  (intracellular)
   Genes: MetaCyc_GH14_1681_MONOMER

234. MNXR61858_i, EC 6.2.1.3
   diphosphate(3-) + AMP + a 2,3,4-saturated fatty acyl CoA ⇌ CoA + ATP + a 2,3,4-saturated fatty acid  (intracellular)
   Genes: MetaCyc_GH14_714_MONOMER

235. MNXR55224_i, EC 2.5.1.74
   H(+) + 1,4-dihydroxy-2-naphthoate + all-trans-Octaprenyl diphosphate ⇌ diphosphate(3-) + CO(2) + 2-demethylmenaquinol-8  (intracellular)
   Genes: MetaCyc_GH14_713_MONOMER

236. MNXR20389_i, EC 1.4.4.2
   glycine + a [glycine-cleavage complex H protein] N6-lipoyl-L-lysine ⇌ a [glycine-cleavage complex H protein] N6-aminomethyldihydrolipoyl-L-lysine + CO(2)  (intracellular)

237. MNXR61463_i, EC 1.2.4.4
   H(+) + 3-methyl-2-oxobutanoate + an [apo BCAA dehydrogenase E2 protein] N6-lipoyl-L-lysine ⇌ an [apo BCAA dehydrogenase E2 protein] N6-S-[2-methylpropanoyl]dihydrolipoyl-L-lysine + CO(2)  (intracellular)

238. MNXR19382_i, EC 2.3.1.168
   isobutyryl-CoA + an [apo BCAA dehydrogenase E2 protein] N6-dihydrolipoyl-L-lysine ⇌ an [apo BCAA dehydrogenase E2 protein] N6-S-[2-methylpropanoyl]dihydrolipoyl-L-lysine + CoA  (intracellular)

239. MNXR22886_i, EC 4.1.1.72
   H(+) + 3-methyl-2-oxobutanoate ⇌ CO(2) + isobutyraldehyde  (intracellular)
   Genes: MetaCyc_GH14_959_MONOMER

240. MNXR63429_i, EC 4.1.1.-
   H(+) + ferulate ⇌ 2-methoxy-4-vinylphenol + CO(2)  (intracellular)
   Genes: MetaCyc_GH14_1235_MONOMER

241. MNXR63219_i
   H(+) + a 2(R)-hydroperoxy fatty acid ⇌ CO(2) + H2O + fatty aldehyde  (intracellular)

242. R03758 (MNXR731_i), EC 1.1.1.103
   2 H(+) + L-2-amino-3-oxobutanoate ⇌ ammonioacetone + CO(2)  (intracellular)
   KEGG R03758

243. MNXR19607_i, EC 1.2.4.2
   2 H(+) + a [2-oxoglutarate dehydrogenase E2 protein] N6-lipoyl-L-lysine + 2-oxoglutarate ⇌ a [2-oxoglutarate dehydrogenase E2 protein] N6-S-succinyldihydrolipoyl-L-lysine + CO(2)  (intracellular)
   Genes: MetaCyc_GH14_634_MONOMER

244. MNXR63852_i, EC 2.3.1.61
   H(+) + a [2-oxoglutarate dehydrogenase E2 protein] N6-dihydrolipoyl-L-lysine + succinyl-CoA ⇌ CoA + a [2-oxoglutarate dehydrogenase E2 protein] N6-S-succinyldihydrolipoyl-L-lysine  (intracellular)

245. 2-Oxoglutarate carboxy-lyase (MNXR4004_i), EC 4.1.1.71
   H(+) + 2-oxoglutarate ⇌ CO(2) + 4-oxobutanoate  (intracellular)
   Genes: MetaCyc_GH14_634_MONOMER
   KEGG R00272

246. MNXR3069_i, EC 1.1.1.42
   D-threo-isocitrate(3-) + NADP(+) ⇌ CO(2) + 2-oxoglutarate + NADPH  (intracellular)

247. R09094 (MNXR55423_i)
   H(+) + formate ⇌ CO(2) + H2  (intracellular)
   KEGG R09094

248. MNXR19386_i, EC 2.3.1.180
   CoA + CO(2) + an acetoacetyl-[acp] ⇌ acetyl-CoA(4-) + a malonyl-[acp]  (intracellular)
   Genes: MetaCyc_GH14_526_MONOMER or MetaCyc_GH14_530_MONOMER

249. MNXR37885_i, EC 2.3.1.41
   CO(2) + a 3-oxo-palmitoyl-[acp] + holo-[acyl-carrier protein] ⇌ a myristoyl-[acp] + a malonyl-[acp]  (intracellular)

250. MNXR23953_i, EC 1.3.1.9
   H(+) + NADH(2-) + a trans tetradec-2-enoyl-[acp] ⇌ a myristoyl-[acp] + NAD(+)  (intracellular)

251. MNXR23880_i, EC 1.3.1.39
   H(+) + NADPH + a trans tetradec-2-enoyl-[acp] ⇌ NADP(+) + a myristoyl-[acp]  (intracellular)
   Genes: MetaCyc_GH14_1602_MONOMER

252. MNXR23876_i, EC 1.3.1.39
   H(+) + NADPH + a trans dodec-2-enoyl-[acp] ⇌ NADP(+) + a dodecanoyl-[acp]  (intracellular)
   Genes: MetaCyc_GH14_1602_MONOMER

253. MNXR23952_i, EC 1.3.1.9
   H(+) + NADH(2-) + a trans dodec-2-enoyl-[acp] ⇌ a dodecanoyl-[acp] + NAD(+)  (intracellular)

254. MNXR37884_i, EC 2.3.1.41
   CO(2) + a 3-oxo-myristoyl-[acp] + holo-[acyl-carrier protein] ⇌ a dodecanoyl-[acp] + a malonyl-[acp]  (intracellular)

255. MNXR37883_i, EC 2.3.1.41
   CO(2) + a 3-oxo-dodecanoyl-[acp] + holo-[acyl-carrier protein] ⇌ a decanoyl-[acp] + a malonyl-[acp]  (intracellular)

256. MNXR23951_i, EC 1.3.1.9
   H(+) + NADH(2-) + a trans-Δ2-decenoyl-[acp] ⇌ a decanoyl-[acp] + NAD(+)  (intracellular)

257. MNXR23872_i, EC 1.3.1.39
   H(+) + NADPH + a trans-Δ2-decenoyl-[acp] ⇌ NADP(+) + a decanoyl-[acp]  (intracellular)

258. MNXR23883_i, EC 1.3.1.39
   H(+) + NADPH + a trans hexadecenoyl-[acp] ⇌ a palmitoyl-[acp] + NADP(+)  (intracellular)
   Genes: MetaCyc_GH14_1602_MONOMER

259. MNXR23954_i, EC 1.3.1.9
   H(+) + NADH(2-) + a trans hexadecenoyl-[acp] ⇌ a palmitoyl-[acp] + NAD(+)  (intracellular)

260. MNXR37887_i, EC 3.1.2.14
   H2O + a palmitoyl-[acp] ⇌ H(+) + palmitate + holo-[acyl-carrier protein]  (intracellular)

261. MNXR23934_i, EC 1.3.1.9
   H(+) + NADH(2-) + a trans-octadec-2-enoyl-[acp] ⇌ a stearoyl-[acp] + NAD(+)  (intracellular)

262. RXN3O-5293
   a stearoyl-[acp] + NADP(+) ⇌ a trans-octadec-2-enoyl-[acp] + NADPH + H(+)  (intracellular)

263. MNXR20326_i, EC 1.1.1.-
   H(+) + NADH(2-) + dTDP-4-dehydro-6-deoxy-alpha-D-glucose ⇌ NAD(+) + dTDP-6-deoxy-beta-L-mannose  (intracellular)
   Genes: MetaCyc_GH14_178_MONOMER

264. MNXR22917_i, EC 1.8.1.4
   H(+) + NADH(2-) + a [2-oxoglutarate dehydrogenase E2 protein] N6-lipoyl-L-lysine ⇌ a [2-oxoglutarate dehydrogenase E2 protein] N6-dihydrolipoyl-L-lysine + NAD(+)  (intracellular)
   Genes: MetaCyc_GH14_37_MONOMER or MetaCyc_GH14_38_MONOMER or MetaCyc_GH14_39_MONOMER or MetaCyc_GH14_40_MONOMER

265. MNXR22918_i, EC 1.8.1.4
   H(+) + NADH(2-) + an [apo BCAA dehydrogenase E2 protein] N6-lipoyl-L-lysine ⇌ an [apo BCAA dehydrogenase E2 protein] N6-dihydrolipoyl-L-lysine + NAD(+)  (intracellular)
   Genes: MetaCyc_GH14_37_MONOMER or MetaCyc_GH14_38_MONOMER or MetaCyc_GH14_39_MONOMER or MetaCyc_GH14_40_MONOMER

266. MNXR61473_i, EC 1.8.1.4
   H(+) + NADH(2-) + a [lipoyl-carrier protein] N6-lipoyl-L-lysine ⇌ a [lipoyl-carrier protein] N6-dihydrolipoyl-L-lysine + NAD(+)  (intracellular)
   Genes: MetaCyc_GH14_37_MONOMER or MetaCyc_GH14_38_MONOMER or MetaCyc_GH14_39_MONOMER or MetaCyc_GH14_40_MONOMER